# Cardiolipin Biosynthesis CL(i-13:0/18:2(9Z,11Z)/i-17:0/a-25:0)[rac] (SMP0354006, PW359802)

Organism: Homo sapiens
Category: Metabolite Pathway / Metabolic

## Description
Cardiolipin (CL) is an important component of the inner mitochondrial membrane where it constitutes about 20% of the total lipid composition. It is essential for the optimal function of numerous enzymes that are involved in mitochondrial energy metabolism (Wikipedia). Cardiolipin biosynthesis occurs mainly in the mitochondria, but there also exists an alternative synthesis route for CDP-diacylglycerol that takes place in the endoplasmic reticulum. This second route may supplement this pathway. All membrane-localized enzymes are coloured dark green in the image. First, dihydroxyacetone phosphate (or glycerone phosphate) from glycolysis is used by the cytosolic enzyme glycerol-3-phosphate dehydrogenase [NAD(+)] to synthesize sn-glycerol 3-phosphate. Second, the mitochondrial outer membrane enzyme glycerol-3-phosphate acyltransferase esterifies an acyl-group to the sn-1 position of sn-glycerol 3-phosphate to form 1-acyl-sn-glycerol 3-phosphate (lysophosphatidic acid or LPA). Third, the enzyme 1-acyl-sn-glycerol-3-phosphate acyltransferase converts LPA into phosphatidic acid (PA or 1,2-diacyl-sn-glycerol 3-phosphate) by esterifying an acyl-group to the sn-2 position of the glycerol backbone. PA is then transferred to the inner mitochondrial membrane to continue cardiolipin synthesis. Fourth, magnesium-dependent phosphatidate cytidylyltransferase catalyzes the conversion of PA into CDP-diacylglycerol. Fifth, CDP-diacylglycerol--glycerol-3-phosphate 3-phosphatidyltransferase synthesizes phosphatidylglycerophosphate (PGP). Sixth, phosphatidylglycerophosphatase and protein-tyrosine phosphatase dephosphorylates PGP to form phosphatidylglycerol (PG). Last, cardiolipin synthase catalyzes the synthesis of cardiolipin by transferring a phosphatidyl group from a second CDP-diacylglycerol to PG. It requires a divalent metal cation cofactor.

## Reactions among these elements
1. Dihydroxyacetone phosphate + NADH => Glycerol 3-phosphate + NAD; catalysed by Glycerol-3-phosphate dehydrogenase [NAD(+)], cytoplasmic (GPD1)
2. Isotridecanoyl-CoA + Glycerol 3-phosphate => Coenzyme A + LysoPA(i-13:0/0:0); catalysed by Glycerol-3-phosphate acyltransferase (GPAM)
3. LysoPA(i-13:0/0:0) + (9Z,11Z)-Octadecadienoyl-CoA => PA(i-13:0/18:2(9Z,11Z)) + Coenzyme A; catalysed by 1-Acyl-sn-glycerol-3-phosphate acyltransferase epsilon (AGPAT5)
4. Cytidine triphosphate + PA(i-13:0/18:2(9Z,11Z)) => Pyrophosphate + CDP-DG(i-13:0/18:2(9Z,11Z)); catalysed by Phosphatidate cytidylyltransferase 2 (CDS2)
5. CDP-DG(i-13:0/18:2(9Z,11Z)) + Glycerol 3-phosphate => PGP(i-13:0/18:2(9Z,11Z)) + Cytidine monophosphate; catalysed by CDP-diacylglycerol--glycerol-3-phosphate 3-phosphatidyltransferase, mitochondrial (PGS1)

## Proteins
Glycerol-3-phosphate dehydrogenase [NAD(+)], cytoplasmic (GPD1, P21695); 1-Acyl-sn-glycerol-3-phosphate acyltransferase epsilon (AGPAT5, Q9NUQ2); Phosphatidate cytidylyltransferase 2 (CDS2, O95674); CDP-diacylglycerol--glycerol-3-phosphate 3-phosphatidyltransferase, mitochondrial (PGS1, Q32NB8); Phosphatidylglycerophosphatase and protein-tyrosine phosphatase 1 (PTPMT1, Q8WUK0); Cardiolipin synthase (CRLS1, Q9UJA2); Glycerol-3-phosphate acyltransferase

## Genes in the diagram
GPAM

## Metabolites
(9Z,11Z)-Octadecadienoyl-CoA; CDP-DG(i-13:0/18:2(9Z,11Z)); CDP-DG(i-17:0/a-25:0); Coenzyme A; Cytidine monophosphate; Cytidine triphosphate; Dihydroxyacetone phosphate; Glycerol 3-phosphate; Hydrogen Ion; Isotridecanoyl-CoA; LysoPA(i-13:0/0:0); NAD; NADH; PA(i-13:0/18:2(9Z,11Z)); PG(16:0/16:0); PGP(i-13:0/18:2(9Z,11Z)); Phosphate; Pyrophosphate; Water

## References
PMID 16678169, PMID 21173190, PMID 22409430, PMID 18238778, PMID 24549054, PMID 7772607, PMID 14702039, PMID 17974005